A KEGG organism pathway
Organism: Pseudomonas ogarae F113 (Prokaryotes > Bacteria > other Gammaproteobacteria > Pseudomonas)
Derived from the reference map by orthology, which does not show that the pathway is active here.

Reactions
* 2,3-Dihydroxybenzoate => Enterochelin. 6 ATP + 3 2,3-Dihydroxybenzoate + 3 L-Serine <=> Enterochelin + 6 AMP + 6 Diphosphate (R07644, EC 6.3.2.14). Catalysed by enterobactin synthetase component D / holo-[acyl-carrier protein] synthase: entD (PSF113_3665), PSF113_4447.
* Isochorismate => Salicylate. Isochorismate <=> Salicylate + Pyruvate (R06602, EC 4.2.99.21). Catalysed by isochorismate pyruvate lyase: PSF113_3173.

Other genes on the map
* /: holo-[acyl-carrier protein] synthase [EC:6.3.2.14 2.7.8.7]

Name of this pathway: Biosynthesis of siderophore group nonribosomal peptides - Pseudomonas ogarae F113
KEGG pathway pfe01053
Class: Metabolism > Metabolism of terpenoids and polyketides
